546269.21 (emmamglass/ProbioticsAndWomensHealth): Drug metabolism - other enzymes
Organism: Filifactor alocis ATCC 35896
8 reactions and 10 genes.
The model file names no subsystems; reactions are grouped by the subsystem or pathway that their identifiers have in BiGG, VMH, KEGG or MetaCyc, so a group may be only a fragment of its pathway.
The model names genes by KEGG entries, such as faa:HMPREF0389_00065. These are probably homologs, not this organism's own genes.

1. 6-Methylthiopurine 5'-Monophosphate Ribonucleotide:Diphosphate Phospho-D-Ribosyltransferase, EC 2.4.2.8
   6-Methylmercaptopurine + PRPP <=> 6-Methylthioinosine-5'-monophosphate + PPi + H+  (cytosol)
   Genes: faa:HMPREF0389_00065 or faa:HMPREF0389_00038

2. 6-Thioinosine 5'-Monophosphate:Diphosphate Phospho-D-Ribosyltransferase, EC 2.4.2.8
   Mercaptopurine + PRPP <=> 6-Thioinosine 5'-monophosphate + PPi + H+  (cytosol)
   Genes: faa:HMPREF0389_00065 or faa:HMPREF0389_00038

3. 6-thioinosine 5'-monophosphate:NAD+ oxidoreductase, EC 1.1.1.205
   H2O + NAD + 6-Thioinosine 5'-monophosphate <=> 6-Thioxanthine 5'-monophosphate + NADH + H+  (cytosol)
   Genes: cag:Cagg_3391 or sfc:Spiaf_1610 or faa:HMPREF0389_01061 or ncl:C5F47_08225

4. 6-Thioxanthine 5'-Monophosphate:L-Glutamine Amido-Ligase (Amp-Forming), EC 6.3.5.2
   H2O + ATP + L-Glutamine + 6-Thioxanthine 5'-monophosphate <=> 6-Thioguanosine monophosphate + PPi + AMP + L-Glutamate + 3 H+  (cytosol)
   Genes: faa:HMPREF0389_01060

5. 6-Thioguanosine Monophosphate:Diphosphate Phospho-D-Ribosyltransferase, EC 2.4.2.8
   Thioguanine + PRPP <=> 6-Thioguanosine monophosphate + PPi + H+  (cytosol)
   Genes: faa:HMPREF0389_00065 or faa:HMPREF0389_00038

6. 5'-deoxy-5-fluorocytidine aminohydrolase, EC 3.5.4.5
   5'-Deoxy-5-fluorocytidine + H2O + H+ <=> Doxifluridine + NH3  (cytosol)
   Genes: faa:HMPREF0389_01014

7. ATP:5-fluorouridine 5'-phosphotransferase, EC 2.7.1.48
   5-Fluorouridine + ATP <=> 5-Fluorouridine monophosphate + ADP + H+  (cytosol)
   Genes: faa:HMPREF0389_00116

8. ATP:5-fluorodeoxyuridine 5'-phosphotransferase, EC 2.7.1.21
   Floxuridine + ATP <=> 5-Fluorodeoxyuridine monophosphate + ADP + H+  (cytosol)
   Genes: faa:HMPREF0389_01526

Genes: faa:HMPREF0389_00065, faa:HMPREF0389_00038, cag:Cagg_3391, sfc:Spiaf_1610, faa:HMPREF0389_01061, ncl:C5F47_08225, faa:HMPREF0389_01014, faa:HMPREF0389_01060, faa:HMPREF0389_00116, faa:HMPREF0389_01526